One subsystem of AGORA2 Campylobacter coli 1417, a genome-scale metabolic model of Campylobacter coli 1417, version 2.01: 16 reactions and 18 genes.

reaction | equation | compartment | EC | gene rule | PMID
O3-Acetyl-L-serine acetate-lyase (adding 3,4-dihydroxypyridin-1-yl) | 3,4-Dihydroxypyridine + O-Acetyl-L-serine <=> 3-(3,4-Dihydroxypyridin-1-yl)-L-alanine + Acetate + 2 proton | cytosol | - | WP_002807490.1 | -
O3-acetyl-L-serine:pyrazole 1-(2-amino-2-carboxyethyl)transferase | O-Acetyl-L-serine + Pyrazole <=> Acetate + beta-Pyrazol-1-ylalanine + proton | cytosol | - | kdsA [WP_002778320.1] | -
aspartate kinase, irreversible | L-aspartate + ATP => 4-Phospho-L-aspartate + ADP | cytosol | - | 887293.3.616.peg | -
aspartate-semialdehyde dehydrogenase | L-Aspartate 4-semialdehyde + Nicotinamide adenine dinucleotide phosphate + hydrogenphosphate <=> 4-Phospho-L-aspartate + proton + Nicotinamide adenine dinucleotide phosphate - reduced | cytosol | 1.2.1.11 | 887293.3.1588_2.peg | -
choline dehydrogenase | Choline + Nicotinamide adenine dinucleotide => betaine aldehyde + proton + Nicotinamide adenine dinucleotide - reduced | cytosol | 1.1.1.-, 1.1.1.1 | WP_002811475.1 or CCO37_RS08775 | -
glycine cleavage complex | S-Aminomethyldihydrolipoylprotein + 5,6,7,8-Tetrahydrofolate => Dihydrolipolprotein + 5,10-Methylenetetrahydrofolate + Ammonium | cytosol | 2.1.2.10 | CCO37_RS02045 or WP_002778539.1 | -
Glycine Hydroxymethyltransferase, Reversible | L-serine + 5,6,7,8-Tetrahydrofolate <=> Glycine + Water + 5,10-Methylenetetrahydrofolate | cytosol | 2.1.2.1 | 887293.3.372.peg | -
homoserine dehydrogenase (NADH) | L-homoserine + Nicotinamide adenine dinucleotide <=> L-Aspartate 4-semialdehyde + proton + Nicotinamide adenine dinucleotide - reduced | cytosol | 1.1.1.3 | 887293.3.1360.peg | -
homoserine dehydrogenase (NADPH) | L-homoserine + Nicotinamide adenine dinucleotide phosphate <=> L-Aspartate 4-semialdehyde + proton + Nicotinamide adenine dinucleotide phosphate - reduced | cytosol | 1.1.1.3 | 887293.3.1360.peg | -
homoserine kinase | ATP + L-homoserine => ADP + proton + O-phosphonato-L-homoserine(2-) | cytosol | 2.7.1.39 | 887293.3.665_6.peg | -
Threonine Synthase | Water + O-phosphonato-L-homoserine(2-) => hydrogenphosphate + L-threonine | cytosol | 4.2.3.1 | 887293.3.789.peg | -
L-Threonine Deaminase | L-threonine => 2-Oxobutanoate + Ammonium | cytosol | 4.3.1.19 | 887293.3.803_1.peg | -
O-carbamoyl-L-serine ammonia-lyase (decarboxylating; pyruvate-forming) | Water + proton + O-Carbamoyl-L-serine <=> Carbon dioxide + 2 Ammonium + Pyruvate | cytosol | - | WP_002811164.1 | -
3-Phospho-D-glycerateNAD+ 2-oxidoreductase | 3-Phospho-D-glycerate + Nicotinamide adenine dinucleotide <=> 3-phosphonatooxypyruvate(3-) + proton + Nicotinamide adenine dinucleotide - reduced | cytosol | 1.1.1.95 | 887293.3.1113.peg | -
Phosphoserine Transaminase | 3-phosphonatooxypyruvate(3-) + L-glutamate => 2-Oxoglutarate + O-Phospho-L-serine | cytosol | 2.6.1.52 | 887293.3.994_2.peg | -
Phosphoserine Phosphatase (L-Serine) | Water + O-Phospho-L-serine => hydrogenphosphate + L-serine | cytosol | 3.1.3.3 | 887293.3.1158_4.peg or 887293.3.942_4.peg | -

Subsystem: Glycine, serine, alanine, and threonine metabolism